Folate biosynthesis in Niabella soli DSM 19437
Subsystem of KBase model GCF_000243115.2, a genome-scale metabolic model of Niabella soli DSM 19437. It holds 16 reactions and 14 genes.
The model file names no subsystems; reactions are grouped by the subsystem or pathway that their identifiers have in BiGG, VMH, KEGG or MetaCyc, so a group may be only a fragment of its pathway.

1. 5,6,7,8-tetrahydrobiopterin:NAD+ oxidoreductase (rxn01313_c0), EC 1.5.1.34, 1.6.99.7
   NADH + H+ + Dihydrobiopterin <=> NAD + Tetrahydrobiopterin  (cytosol)
   Genes: NIASO_RS09600

2. 5,6,7,8-tetrahydrobiopterin:NADP+ oxidoreductase (rxn01314_c0), EC 1.5.1.34
   NADPH + H+ + Dihydrobiopterin <=> NADP + Tetrahydrobiopterin  (cytosol)
   Genes: NIASO_RS09600

3. chorismate:L-glutamine aminotransferase (rxn01257_c0), EC 2.6.1.85
   L-Glutamine + Chorismate <=> L-Glutamate + ADC  (cytosol)
   Genes: NIASO_RS17660 or NIASO_RS17660 or NIASO_RS07735

4. 7,8-dihydropteroate:L-glutamate ligase (ADP-forming) (rxn01603_c0), EC 6.3.2.12, 6.3.2.17
   ATP + L-Glutamate + Dihydropteroate => ADP + Phosphate + H+ + Dihydrofolate  (cytosol)
   Genes: NIASO_RS04140

5. Tetrahydrofolate:L-glutamate gamma-ligase (ADP-forming) (rxn00689_c0), EC 6.3.2.17
   ATP + L-Glutamate + Tetrahydrofolate => ADP + Phosphate + H+ + THF-L-glutamate  (cytosol)
   Genes: NIASO_RS04140

6. 4-amino-4-deoxychorismate pyruvate-lyase (rxn03841_c0), EC 4.1.3.38
   ADC => Pyruvate + H+ + ABEE  (cytosol)
   Genes: NIASO_RS17865

7. 2-amino-4-hydroxy-6-hydroxymethyl-7,8-dihydropteridine-diphosphate:4-aminobenzoate 2-amino-4-hydroxydihydropteridine-6-methenyltransferase (rxn02201_c0), EC 2.5.1.15
   ABEE + 2-Amino-4-hydroxy-6-hydroxymethyl-7-8-dihydropteridinediphosphate => PPi + H+ + Dihydropteroate  (cytosol)
   Genes: NIASO_RS04300

8. 2-amino-4-hydroxy-6-hydroxymethyl-7,8-dihydropteridine:4-aminobenzoate 2-amino-4-hydroxydihydropteridine-6-methenyltransferase (rxn02200_c0), EC 2.5.1.15
   ABEE + 6-hydroxymethyl dihydropterin <=> H2O + Dihydropteroate  (cytosol)
   Genes: NIASO_RS04300

9. GTP 8,9-hydrolase (rxn00302_c0), EC 3.5.4.16
   H2O + GTP => Formamidopyrimidine nucleoside triphosphate  (cytosol)
   Genes: NIASO_RS03380 and NIASO_RS17840

10. formamidopyrimidine nucleoside triphosphate amidohydrolase (rxn03419_c0), EC 3.5.4.16
   H2O + Formamidopyrimidine nucleoside triphosphate <=> Formate + H+ + 2,5-Diaminopyrimidine nucleoside triphosphate  (cytosol)
   Genes: NIASO_RS03380 and NIASO_RS17840

11. 2,5-Diaminopyrimidine nucleoside triphosphate mutase (rxn03421_c0), EC 3.5.4.16
   2,5-Diaminopyrimidine nucleoside triphosphate <=> 2,5-Diamino-6-(5'-triphosphoryl-3',4'-trihydroxy-2'-oxopentyl)- amino-4-oxopyrimidine  (cytosol)
   Genes: NIASO_RS03380 and NIASO_RS17840

12. 2-Amino-4-hydroxy-6-(erythro-1,2,3-trihydroxypropyl) dihydropteridine triphosphate hydrolase (rxn03174_c0), EC 3.5.4.16
   2,5-Diamino-6-(5'-triphosphoryl-3',4'-trihydroxy-2'-oxopentyl)- amino-4-oxopyrimidine => H2O + 7,8-Dihydroneopterin 3'-triphosphate  (cytosol)
   Genes: NIASO_RS03380 and NIASO_RS17840

13. 2-amino-4-hydroxy-6-(erythro-1,2,3-trihydroxypropyl) dihydropteridine triphosphate lyase (rxn02986_c0), EC 4.2.3.12
   7,8-Dihydroneopterin 3'-triphosphate <=> Triphosphate + 6-Pyruvoyltetrahydropterin  (cytosol)
   Genes: NIASO_RS17850 and NIASO_RS17845

14. 2-Amino-4-hydroxy-6-(erythro-1,2,3-trihydroxypropyl) dihydropteridine triphosphate phosphohydrolase (alkaline optimum) (rxn03167_c0), EC 3.1.3.1
   3 H2O + 7,8-Dihydroneopterin 3'-triphosphate => 3 Phosphate + 3 H+ + Dihydroneopterin  (cytosol)
   Genes: NIASO_RS08655

15. 2-amino-4-hydroxy-6-(D-erythro-1,2,3-trihydroxypropyl)-7,8-dihydropteridine glycolaldehyde-lyase (rxn02504_c0), EC 4.1.2.25
   Dihydroneopterin <=> Glycolaldehyde + 6-hydroxymethyl dihydropterin  (cytosol)
   Genes: NIASO_RS05105

16. ATP:2-amino-4-hydroxy-6-hydroxymethyl-7,8-dihydropteridine 6'-pyrophosphotransferase (rxn02503_c0), EC 2.7.6.3
   ATP + 6-hydroxymethyl dihydropterin <=> AMP + H+ + 2-Amino-4-hydroxy-6-hydroxymethyl-7-8-dihydropteridinediphosphate  (cytosol)
   Genes: NIASO_RS19470 and NIASO_RS19475